Escherichia coli str. K-12 substr. MG1655after shrinking model's content (Porthmeus/MeMoMe): Pyruvate metabolism
Organism: Escherichia coli str. K-12 substr. MG1655
7 reactions and 15 genes.

1. Methylglyoxal Synthase (MGSA), EC 4.2.3.3
   Dihydroxyacetone phosphate -> methylglyoxal + phosphate  (cytoplasm)
   Genes: 511145.12.peg.997

2. Lactoylglutathione Lyase (LGTHL), EC 4.4.1.5
   Reduced glutathione + methylglyoxal -> (R)-S-lactoylglutathionate(1-)  (cytoplasm)
   Genes: 511145.12.peg.1722

3. Hydroxyacylglutathione Hydrolase (GLYOX), EC 3.1.2.6
   H2O + (R)-S-lactoylglutathionate(1-) -> Reduced glutathione + H+ + (R)-lactate  (cytoplasm)
   Genes: 511145.12.peg.214

4. D-Lactate Dehydrogenase (LDH_D), EC 1.1.1.28
   (R)-lactate + NAD+ <-> H+ + NADH + pyruvate  (cytoplasm)
   Genes: 511145.12.peg.1443 or 511145.12.peg.2214

5. pyruvate formate lyase (PFL), EC 2.3.1.54
   CoA + pyruvate -> Acetyl-CoA + Formate  (cytoplasm)
   Genes: 511145.12.peg.2682 or 511145.12.peg.3208 or (511145.12.peg.4072 and 511145.12.peg.4073) or (511145.12.peg.850 and 511145.12.peg.851) or (511145.12.peg.933 and 511145.12.peg.934)

6. Pyruvate-flavodoxin oxidoreductase (EC 1.2.7.-) (POR4), EC 1.2.7.1
   Acetyl-CoA + CO2 + Reduced ferredoxin <-> CoA + Oxidized ferredoxin + H+ + pyruvate  (cytoplasm)
   Genes: 511145.12.peg.1440

7. phosphoenolpyruvate carboxylase, reversible (PPCr), EC 4.1.1.31
   H+ + Oxaloacetate + phosphate <-> CO2 + H2O + Phosphoenolpyruvate  (cytoplasm)
   Genes: 511145.12.peg.4077

Genes: 511145.12.peg.214, 511145.12.peg.1443, 511145.12.peg.2214, 511145.12.peg.1722, 511145.12.peg.997, 511145.12.peg.2682, 511145.12.peg.3208, 511145.12.peg.4072, 511145.12.peg.4073, 511145.12.peg.850, 511145.12.peg.851, 511145.12.peg.933, 511145.12.peg.934, 511145.12.peg.1440, 511145.12.peg.4077